Stanieria-Cyanosphaera (paromita98/RECONSTRUCTION-OF-GENOME-SCALE-METABOLIC-MODEL): UDP-N-acetyl-D-galactosamine biosynthesis II
Organism: Stanieria cyanosphaera
11 reactions and 5 genes.

- D-Glucose + ATP → H+ + ADP + D-glucose-6-phosphate in the cytosol. ATP:D-glucose 6-phosphotransferase (EC 2.7.1.1, 2.7.1.2), no gene assigned.
- D-glucose-6-phosphate ⇌ D-fructose-6-phosphate in the cytosol. D-glucose-6-phosphate aldose-ketose-isomerase (EC 5.3.1.9), encoded by NC_019748_1_2183164_2184684.
- beta-D-Glucose 6-phosphate ⇌ D-fructose-6-phosphate in the cytosol. beta-D-Glucose 6-phosphate ketol-isomerase (EC 5.3.1.9), encoded by NC_019748_1_2183164_2184684.
- D-glucose-6-phosphate ⇌ beta-D-Glucose 6-phosphate in the cytosol. alpha-D-Glucose 6-phosphate ketol-isomerase (EC 5.3.1.9), encoded by NC_019748_1_2183164_2184684.
- ATP + beta-D-Glucose → H+ + ADP + beta-D-Glucose 6-phosphate in the cytosol. ATP:beta-D-glucose 6-phosphotransferase (EC 2.7.1.1, 2.7.1.2), no gene assigned.
- Acetyl-CoA + D-Glucosamine phosphate → H+ + CoA + N-Acetyl-D-glucosamine 6-phosphate in the cytosol. Acetyl-CoA:D-glucosamine-6-phosphate N-acetyltransferase (EC 2.3.1.4), no gene assigned.
- N-Acetyl-D-glucosamine 6-phosphate ⇌ N-Acetyl-D-glucosamine1-phosphate in the cytosol. N-Acetyl-D-glucosamine 1-phosphate 1,6-phosphomutase (EC 5.4.2.3, 2.7.5.2), no gene assigned.
- UTP + N-Acetyl-D-glucosamine1-phosphate ⇌ PPi + UDP-N-acetylglucosamine in the cytosol. UTP:N-acetyl-alpha-D-glucosamine-1-phosphate uridylyltransferase (EC 2.7.7.23), encoded by NC_019748_1_4320514_4321842.
- UDP-N-acetylglucosamine ⇌ UDP-N-acetyl-D-galactosamine in the cytosol. UDP-N-acetyl-D-glucosamine 4-epimerase (EC 5.1.3.2), encoded by NC_019748_1_1519955_1518984 or NC_019748_1_628620_629588 or NC_019748_1_724791_723814.
- ATP + ALPHA-D-GLUCOSE → H+ + ADP + 6-O-phosphonato-alpha-D-glucopyranose in the cytosol. ATP:alpha-D-glucose 6-phosphotransferase (EC 2.7.1.1, 2.7.1.2), no gene assigned.
- 6-O-phosphonato-alpha-D-glucopyranose ⇌ 6-O-phosphonato-beta-D-fructofuranose in the cytosol. alpha-D-Glucose 6-phosphate ketol-isomerase (EC 5.3.1.9), encoded by NC_019748_1_2183164_2184684.

Genes: NC_019748_1_4320514_4321842, NC_019748_1_1519955_1518984, NC_019748_1_628620_629588, NC_019748_1_724791_723814, NC_019748_1_2183164_2184684